Phosphatidylcholine Biosynthesis PC(20:4(5Z,8Z,11Z,14Z)/20:1(11Z)) (PW132775)

Organism: Mus musculus
Category: Metabolic
Propagated by homology from PW015592

Reactions among these elements:
1. Ethanolamine + Adenosine triphosphate => O-Phosphoethanolamine + Adenosine diphosphate + Hydrogen Ion; catalyst: Choline/ethanolamine kinase (Chka)
2. Cytidine triphosphate + O-Phosphoethanolamine => Pyrophosphate + CDP-ethanolamine; catalyst: Ethanolamine-phosphate cytidylyltransferase (Pcyt2)
3. CDP-ethanolamine + DG(20:4(5Z,8Z,11Z,14Z)/20:1(11Z)/0:0) => Cytidine monophosphate + PE(20:4(5Z,8Z,11Z,14Z)/20:1(11Z)); catalyst: Choline/ethanolaminephosphotransferase
4. S-Adenosylmethionine + PE(20:4(5Z,8Z,11Z,14Z)/20:1(11Z)) => S-Adenosylhomocysteine + PE-NMe(20:4(5Z,8Z,11Z,14Z)/20:1(11Z)); catalyst: Phosphatidylethanolamine N-methyltransferase
5. PE-NMe(20:4(5Z,8Z,11Z,14Z)/20:1(11Z)) + S-Adenosylmethionine => PE-NMe2(20:4(5Z,8Z,11Z,14Z)/20:1(11Z)) + S-Adenosylhomocysteine; catalyst: Phosphatidylethanolamine N-methyltransferase
6. S-Adenosylmethionine + PE-NMe2(20:4(5Z,8Z,11Z,14Z)/20:1(11Z)) => S-Adenosylhomocysteine + PC(20:4(5Z,8Z,11Z,14Z)/20:1(11Z)); catalyst: Phosphatidylethanolamine N-methyltransferase
7. Choline + Adenosine triphosphate => Phosphorylcholine + Adenosine diphosphate; catalyst: Choline/ethanolamine kinase (Chka)
8. Phosphorylcholine + Cytidine triphosphate + Hydrogen Ion => CDP-Choline + Pyrophosphate; catalyst: Choline-phosphate cytidylyltransferase (Pcyt1a)
9. CDP-Choline + DG(20:4(5Z,8Z,11Z,14Z)/20:1(11Z)/0:0) => Cytidine monophosphate + Hydrogen Ion + PC(20:4(5Z,8Z,11Z,14Z)/20:1(11Z)); catalyst: Choline/ethanolaminephosphotransferase
10. PS(20:4(5Z,8Z,11Z,14Z)/20:1(11Z)) => PE(20:4(5Z,8Z,11Z,14Z)/20:1(11Z)) + Carbon dioxide; catalyst: Phosphatidylserine decarboxylase

Proteins:
Ethanolamine-phosphate cytidylyltransferase (Pcyt2, Q922E4); Phosphatidylethanolamine N-methyltransferase (Pemt, Q61907); Phosphatidylethanolamine N-methyltransferase (Pemt, Q8R0I1); Choline-phosphate cytidylyltransferase; Choline/ethanolamine kinase; Choline/EthanolaminePhosphoTransferase

Genes in the diagram:
Chka, Cept1

Metabolites:
Adenosine diphosphate; Adenosine triphosphate; Carbon dioxide; CDP-Choline; CDP-ethanolamine; Choline; Cytidine monophosphate; Cytidine triphosphate; DG(20:4(5Z,8Z,11Z,14Z)/20:1(11Z)/0:0); Ethanolamine; Hydrogen Ion; O-Phosphoethanolamine; PC(20:4(5Z,8Z,11Z,14Z)/20:1(11Z)); PE(20:4(5Z,8Z,11Z,14Z)/20:1(11Z)); PE-NMe(20:4(5Z,8Z,11Z,14Z)/20:1(11Z)); PE-NMe2(20:4(5Z,8Z,11Z,14Z)/20:1(11Z)); Phosphorylcholine; PS(20:4(5Z,8Z,11Z,14Z)/20:1(11Z)); Pyrophosphate; S-Adenosylhomocysteine; S-Adenosylmethionine

Description:
Phosphatidylcholines (PC) are a class of phospholipids that incorporate a phosphocholine headgroup into a diacylglycerol backbone. They are the most abundant phospholipid in eukaryotic cell membranes and has both structural and signalling roles. In eukaryotes, there exist two phosphatidylcholine biosynthesis pathways: the Kennedy pathway and the methylation pathway. The Kennedy pathway begins with the direct phosphorylation of free choline into phosphocholine followed by conversion into CDP-choline and subsequently phosphatidylcholine. It is the major synthesis route in animals. The methylation pathway involves the 3 successive methylations of phosphatidylethanolamine to form phosphatidylcholine. The first reaction of the Kennedy pathway involves the cytosol-localized enzyme choline/ethanolamine kinase catalyzing the conversion of choline into phosphocholine. Second, choline-phosphate cytidylyltransferase, localized to the endoplasmic reticulum membrane, catalyzes the conversion of phosphocholine to CDP-choline. Last, choline/ethanolaminephosphotransferase catalyzes phosphatidylcholine biosynthesis from CDP-choline. It requires either magnesium or manganese ions as cofactors. A parallel Kennedy pathway forms phosphatidylethanolamine from ethanolamine - the only difference being a different enzyme, ethanolamine-phosphate cytidylyltransferase, catalyzing the second step. Phosphatidylethanolamine is also synthesized from phosphatidylserine in the mitochondrial membrane by phosphatidylserine decarboxylase. Phosphatidylethanolamine funnels into the methylation pathway in which phosphatidylethanolamine N-methyltransferase (PEMT) then catalyzes three sequential N-methylation steps to convert phosphatidylethanolamine to phosphatidylcholine. PEMT uses S-adenosyl-L-methionine as a methyl donor.